Omega-3 fatty acid metabolism in Homo sapiens
Subsystem of LIHC (SysBioChalmers/EnzymeConstrained_humanModels), a genome-scale metabolic model of Homo sapiens. It holds 69 reactions and 54 genes.

1. HMR 2472 (HMR_2472), EC 1.14.19.-
   H+ + linolenoyl-CoA + NADPH + O2 -> (6Z,9Z,12Z,15Z)-octadecatetraenoyl-CoA + 2 H2O + NADP+  (cytosol)
   Genes: FADS2 or FADS1 or FADS3

2. HMR_2475, EC 2.3.1.199
   (6Z,9Z,12Z,15Z)-octadecatetraenoyl-CoA + H+ + malonyl-CoA -> 3-keto-eicosa-8,11,14,17-all-cis-tetraenoyl-CoA + CO2 + CoA  (cytosol)
   Genes: ELOVL5 or ELOVL1 or ELOVL4 or ELOVL3 or ELOVL7 or ELOVL6 or ELOVL2
   Evidence: PMID 10970790

3. HMR_2478, EC 1.1.1.330
   3-keto-eicosa-8,11,14,17-all-cis-tetraenoyl-CoA + H+ + NADPH -> 3(S)-hydroxy-all-cis-8,11,14,17-eicosatetraenoyl-CoA + NADP+  (cytosol)
   Genes: HSD17B12
   Evidence: PMID 10970790

4. HMR_2480, EC 4.2.1.134
   3(S)-hydroxy-all-cis-8,11,14,17-eicosatetraenoyl-CoA -> eicosa-(2E,8Z,11Z,14Z,17Z)-pentaenoyl-CoA + H2O  (cytosol)
   Genes: HACD3 or HIGD2A or HACD1 or HACD4 or HACD2
   Evidence: PMID 10970790

5. HMR_2482, EC 1.3.1.93
   eicosa-(2E,8Z,11Z,14Z,17Z)-pentaenoyl-CoA + H+ + NADPH -> (8Z,11Z,14Z,17Z)-eicosatetraenoyl-CoA + NADP+  (cytosol)
   Genes: TECR or TECRL
   Evidence: PMID 10970790

6. HMR 2484 (HMR_2484), EC 1.14.19.-
   (8Z,11Z,14Z,17Z)-eicosatetraenoyl-CoA + H+ + NADPH + O2 -> (5Z,8Z,11Z,14Z,17Z)-eicosapentaenoyl-CoA + 2 H2O + NADP+  (cytosol)
   Genes: FADS2 or FADS1 or FADS3

7. HMR_2486, EC 2.3.1.199
   (5Z,8Z,11Z,14Z,17Z)-eicosapentaenoyl-CoA + H+ + malonyl-CoA -> 3-oxo-docosa-7,10,13,16,19-all-cis-pentaenoyl-CoA + CO2 + CoA  (cytosol)
   Genes: ELOVL5 or ELOVL1 or ELOVL4 or ELOVL3 or ELOVL7 or ELOVL6 or ELOVL2
   Evidence: PMID 10970790

8. HMR_2489, EC 1.1.1.330
   3-oxo-docosa-7,10,13,16,19-all-cis-pentaenoyl-CoA + H+ + NADPH -> 3(S)-hydroxy-docosa-7,10,13,16,19-all-cis-pentaenoyl-CoA + NADP+  (cytosol)
   Genes: HSD17B12
   Evidence: PMID 10970790

9. HMR_2491, EC 4.2.1.134
   3(S)-hydroxy-docosa-7,10,13,16,19-all-cis-pentaenoyl-CoA -> 2-trans-7,10,13,16,19-all-cis-docosahexaenoyl-CoA + H2O  (cytosol)
   Genes: HACD3 or HIGD2A or HACD1 or HACD4 or HACD2
   Evidence: PMID 10970790

10. HMR_2493, EC 1.3.1.93
   2-trans-7,10,13,16,19-all-cis-docosahexaenoyl-CoA + H+ + NADPH -> (7Z,10Z,13Z,16Z,19Z)-docosapentaenoyl-CoA + NADP+  (cytosol)
   Genes: TECR or TECRL
   Evidence: PMID 10970790

11. HMR_2497, EC 2.3.1.199
   (7Z,10Z,13Z,16Z,19Z)-docosapentaenoyl-CoA + H+ + malonyl-CoA -> 3-oxo-tetracosa-9,12,15,18,21-all-cis-pentaenoyl-CoA + CO2 + CoA  (cytosol)
   Genes: ELOVL5 or ELOVL1 or ELOVL4 or ELOVL3 or ELOVL7 or ELOVL6 or ELOVL2
   Evidence: PMID 10970790

12. HMR_2499, EC 1.1.1.330
   3-oxo-tetracosa-9,12,15,18,21-all-cis-pentaenoyl-CoA + H+ + NADPH -> 3(S)-hydroxy-tetracosa-9,12,15,18,21-all-cis-pentaenoyl-CoA + NADP+  (cytosol)
   Genes: HSD17B12
   Evidence: PMID 10970790

13. HMR_2501, EC 4.2.1.134
   3(S)-hydroxy-tetracosa-9,12,15,18,21-all-cis-pentaenoyl-CoA -> 2-trans-9,12,15,18,21-all-cis-tetracosahexaenoyl-CoA + H2O  (cytosol)
   Genes: HACD3 or HIGD2A or HACD1 or HACD4 or HACD2
   Evidence: PMID 10970790

14. HMR_2503, EC 1.3.1.93
   2-trans-9,12,15,18,21-all-cis-tetracosahexaenoyl-CoA + H+ + NADPH -> (9Z,12Z,15Z,18Z,21Z)-tetracosapentaenoyl-CoA + NADP+  (cytosol)
   Genes: TECR or TECRL
   Evidence: PMID 10970790

15. HMR_2505, EC 1.14.19.3
   (9Z,12Z,15Z,18Z,21Z)-tetracosapentaenoyl-CoA + H+ + NADH + O2 -> (6Z,9Z,12Z,15Z,18Z,21Z)-tetracosahexaenoyl-CoA + 2 H2O + NAD+  (cytosol)
   Genes: FADS2 or FADS1 or FADS3

16. HMR_2515, EC 2.3.1.199
   (8Z,11Z,14Z,17Z)-eicosatetraenoyl-CoA + H+ + malonyl-CoA -> 3-oxo-docosa-10,13,16,19-all-cis-tetraenoyl-CoA + CO2 + CoA  (cytosol)
   Genes: ELOVL5 or ELOVL1 or ELOVL4 or ELOVL3 or ELOVL7 or ELOVL6 or ELOVL2
   Evidence: PMID 10970790

17. HMR_2516, EC 1.1.1.330
   3-oxo-docosa-10,13,16,19-all-cis-tetraenoyl-CoA + H+ + NADPH -> 3(S)-hydroxy-docosa-10,13,16,19-all-cis-tetraenoyl-CoA + NADP+  (cytosol)
   Genes: HSD17B12
   Evidence: PMID 10970790

18. HMR_2518, EC 4.2.1.134
   3(S)-hydroxy-docosa-10,13,16,19-all-cis-tetraenoyl-CoA -> H2O + trans,cis,cis,cis,cis-2,10,13,16,19-docosapentaenoyl-CoA  (cytosol)
   Genes: HACD3 or HIGD2A or HACD1 or HACD4 or HACD2
   Evidence: PMID 10970790

19. HMR_2520, EC 1.3.1.93
   H+ + NADPH + trans,cis,cis,cis,cis-2,10,13,16,19-docosapentaenoyl-CoA -> 10,13,16,19-docosatetraenoyl-CoA + NADP+  (cytosol)
   Genes: TECR or TECRL
   Evidence: PMID 10970790

20. HMR_2522, EC 2.3.1.199
   10,13,16,19-docosatetraenoyl-CoA + H+ + malonyl-CoA -> 3-oxo-tetracosa-12,15,18,21-all-cis-tetraenoyl-CoA + CO2 + CoA  (cytosol)
   Genes: ELOVL5 or ELOVL1 or ELOVL4 or ELOVL3 or ELOVL7 or ELOVL6 or ELOVL2
   Evidence: PMID 10970790

21. HMR_2524, EC 1.1.1.330
   3-oxo-tetracosa-12,15,18,21-all-cis-tetraenoyl-CoA + H+ + NADPH -> 3(S)-hydroxy-tetracosa-12,15,18,21-all-cis-tetraenoyl-CoA + NADP+  (cytosol)
   Genes: HSD17B12
   Evidence: PMID 10970790

22. HMR_2526, EC 4.2.1.134
   3(S)-hydroxy-tetracosa-12,15,18,21-all-cis-tetraenoyl-CoA -> H2O + trans,cis,cis,cis,cis-2,12,15,18,21-tetracosapentaenoyl-CoA  (cytosol)
   Genes: HACD3 or HIGD2A or HACD1 or HACD4 or HACD2
   Evidence: PMID 10970790

23. HMR_2528, EC 1.3.1.93
   H+ + NADPH + trans,cis,cis,cis,cis-2,12,15,18,21-tetracosapentaenoyl-CoA -> 12,15,18,21-tetracosatetraenoyl-CoA + NADP+  (cytosol)
   Genes: TECR or TECRL
   Evidence: PMID 10970790

24. HMR_2510, EC 1.3.3.6
   (6Z,9Z,12Z,15Z,18Z,21Z)-tetracosahexaenoyl-CoA + O2 -> delta2-THA-CoA + H2O2  (peroxisome)
   Genes: ACOX3 or ACOX1
   Evidence: PMID 11734209

25. HMR_2511, EC 4.2.1.17
   delta2-THA-CoA + H2O -> 3-hydroxy-THA-CoA  (peroxisome)
   Genes: HADHA and EHHADH and ECI1 and ECI2
   Evidence: PMID 11734209

26. HMR_2512, EC 1.1.1.35, 1.1.1.211
   3-hydroxy-THA-CoA + NAD+ -> 3-keto-THA-CoA + H+ + NADH  (peroxisome)
   Genes: ACAA1 and EHHADH and HSD17B4
   Evidence: PMID 11734209

27. HMR_2513, EC 2.3.1.16
   3-keto-THA-CoA + CoA -> (4Z,7Z,10Z,13Z,16Z,19Z)-docosahexaenoyl-CoA + acetyl-CoA  (peroxisome)
   Genes: ACAA1 and MYO5B
   Evidence: PMID 11734209

28. Very-Long-Chain 3-Oxoacyl Coenzyme A Synthase (HMR_2530), EC 2.3.1.199
   H+ + linolenoyl-CoA + malonyl-CoA -> 3-oxoeicosa-cis,cis,cis-11,14,17-trienoyl-CoA + CO2 + CoA  (cytosol)
   Genes: ELOVL5 or ELOVL1 or ELOVL4 or ELOVL3 or ELOVL7 or ELOVL6 or ELOVL2
   Evidence: PMID 10970790

29. Very-Long-Chain 3-Oxoacyl Coenzyme A Reductase (HMR_2533), EC 1.1.1.330
   3-oxoeicosa-cis,cis,cis-11,14,17-trienoyl-CoA + H+ + NADPH -> (3S)-hydroxy-eicosa-cis,cis,cis-11,14,17-trienoyl-CoA + NADP+  (cytosol)
   Genes: HSD17B12
   Evidence: PMID 10970790

30. Very-Long-Chain (3R)-3-Hydroxyacyl Coenzyme A Dehydratase (HMR_2535), EC 4.2.1.134
   (3S)-hydroxy-eicosa-cis,cis,cis-11,14,17-trienoyl-CoA -> H2O + trans,cis,cis,cis-2,11,14,17-eicosatetraenoyl-CoA  (cytosol)
   Genes: HACD3 or HIGD2A or HACD1 or HACD4 or HACD2
   Evidence: PMID 10970790

31. Very-Long-Chain Enoyl Coenzyme A Reductase (HMR_2537), EC 1.3.1.93
   H+ + NADPH + trans,cis,cis,cis-2,11,14,17-eicosatetraenoyl-CoA -> (11Z,14Z,17Z)-eicosatrienoyl-CoA + NADP+  (cytosol)
   Genes: TECR or TECRL
   Evidence: PMID 10970790

32. Very-Long-Chain 3-Oxoacyl Coenzyme A Synthase (HMR_2540), EC 2.3.1.199
   (11Z,14Z,17Z)-eicosatrienoyl-CoA + H+ + malonyl-CoA -> 3-oxo-docosa-13,16,19-all-cis-trienoyl-CoA + CO2 + CoA  (cytosol)
   Genes: ELOVL5 or ELOVL1 or ELOVL4 or ELOVL3 or ELOVL7 or ELOVL6 or ELOVL2
   Evidence: PMID 10970790

33. Very-Long-Chain 3-Oxoacyl Coenzyme A Reductase (HMR_2541), EC 1.1.1.330
   3-oxo-docosa-13,16,19-all-cis-trienoyl-CoA + H+ + NADPH -> 3(S)-hydroxy-docosa-13,16,19-all-cis-trienoyl-CoA + NADP+  (cytosol)
   Genes: HSD17B12
   Evidence: PMID 10970790

34. Very-Long-Chain (3R)-3-Hydroxyacyl Coenzyme A Dehydratase (HMR_2542), EC 4.2.1.134
   3(S)-hydroxy-docosa-13,16,19-all-cis-trienoyl-CoA -> H2O + trans,cis,cis,cis-2,13,16,19-docosatetraenoyl-CoA  (cytosol)
   Genes: HACD3 or HIGD2A or HACD1 or HACD4 or HACD2
   Evidence: PMID 10970790

35. Very-Long-Chain Enoyl Coenzyme A Reductase (HMR_2543), EC 1.3.1.93
   H+ + NADPH + trans,cis,cis,cis-2,13,16,19-docosatetraenoyl-CoA -> 13,16,19-docosatrienoyl-CoA + NADP+  (cytosol)
   Genes: TECR or TECRL
   Evidence: PMID 10970790

36. HMR_2544, EC 1.13.11.34
   EPA + O2 -> 5(S)-HpEPE  (cytosol)
   Genes: ALOX5 or ENSG00000275565
   Evidence: PMID 10617998

37. HMR_2545
   5(S)-HEPE + H2O <-> 5(S)-HpEPE + 2 H+  (cytosol)
   Evidence: PMID 6330066

38. HMR_2549
   5(S)-HpEPE <-> H2O + leukotriene A5  (cytosol)
   Evidence: PMID 8847485

39. HMR_2551, EC 3.3.2.6
   H2O + leukotriene A5 <-> leukotriene B5  (cytosol)
   Genes: LTA4H
   Evidence: PMID 6330066, 6096400

40. HMR_2553, EC 1.14.13.30
   H+ + leukotriene B5 + NADPH + O2 -> 20-hydroxy-LTB5 + H2O + NADP+  (cytosol)
   Genes: CYP4F11 or CYP4F22 or CYP4F2 or CYP4F8 or CYP4F3
   Evidence: PMID 8847485

41. HMR_2546, EC 1.1.1.184
   5(S)-HEPE + NADP+ <-> 5-oxo-EPE + H+ + NADPH  (cytosol)
   Genes: DHRS4 or CBR1 or CBR3 or ENSG00000284807
   Evidence: PMID 8847485

42. HMR_2548, EC 1.1.1.184
   5(S)-HEPE + NADP+ <-> 5-oxo-EPE + H+ + NADPH  (peroxisome)
   Genes: DHRS4 or CBR1 or CBR3 or ENSG00000284807
   Evidence: PMID 8847485

43. HMR_2555, EC 1.14.13.30
   H+ + leukotriene B5 + NADPH + O2 -> 20-hydroxy-LTB5 + H2O + NADP+  (endoplasmic reticulum)
   Genes: CYP4F11 or CYP4F22 or CYP4F2 or CYP4F8 or CYP4F3
   Evidence: PMID 8847485

44. HMR_2556, EC 2.3.2.2
   H2O + leukotriene C5 <-> glutamate + leukotriene D5  (cytosol)
   Genes: GGT5 or GGT1 or GGTLC2 or GGT7 or ENSG00000133475 or GGT6 or GGTLC3
   Evidence: PMID 6096400, 6330066

45. HMR_2557, EC 1.14.99.1
   EPA + O2 -> 15(R)-HpEPE  (cytosol)
   Genes: PTGS2 or PTGS1
   Evidence: PMID 11034610

46. HMR 2560 (HMR_2560)
   15(R)-HEPE + H2O <-> 15(R)-HpEPE + 2 H+  (cytosol)

47. HMR_2561, EC 1.13.11.34
   15(R)-HEPE + O2 -> 5(S),6(S)-epoxy-15(R)-HEPE + H2O  (cytosol)
   Genes: ALOX5 or ENSG00000275565

48. HMR_2562, EC 3.3.2.9, 3.3.2.10
   5(S),6(S)-epoxy-15(R)-HEPE + H2O -> 15-epi-lipoxin B5  (cytosol)
   Genes: EPHX2 or EPHX1
   Evidence: PMID 11034610

49. HMR_2563, EC 3.3.2.9, 3.3.2.10
   5(S),6(S)-epoxy-15(R)-HEPE + H2O -> 15-epi-lipoxin A5  (cytosol)
   Genes: EPHX2 or EPHX1
   Evidence: PMID 11034610

50. HMR_2565, EC 1.13.11.34
   EPA + O2 -> 5(S)-HpEPE  (nucleus)
   Genes: ALOX5 or ENSG00000275565
   Evidence: PMID 10617998

51. HMR_2566, EC 1.14.99.1
   EPA + O2 -> 15(R)-HpEPE  (nucleus)
   Genes: PTGS2 or PTGS1
   Evidence: PMID 11034610

52. HMR_2567
   15(R)-HEPE + H2O <-> 15(R)-HpEPE + 2 H+  (nucleus)

53. HMR_2568, EC 1.13.11.34
   15(R)-HEPE + O2 -> 5(S),6(S)-epoxy-15(R)-HEPE + H2O  (nucleus)
   Genes: ALOX5 or ENSG00000275565
   Evidence: PMID 11034610

54. HMR_2570, EC 1.14.99.1
   EPA + O2 -> 15(R)-HpEPE  (endoplasmic reticulum)
   Genes: PTGS2 or PTGS1
   Evidence: PMID 11034610

55. HMR 2571 (HMR_2571)
   15(R)-HEPE + H2O <-> 15(R)-HpEPE + 2 H+  (endoplasmic reticulum)

56. HMR_2572, EC 1.13.11.34
   15(R)-HEPE + O2 -> 5(S),6(S)-epoxy-15(R)-HEPE + H2O  (endoplasmic reticulum)
   Genes: ALOX5 or ENSG00000275565
   Evidence: PMID 11034610

57. HMR_2573, EC 3.3.2.9, 3.3.2.10
   5(S),6(S)-epoxy-15(R)-HEPE + H2O -> 15-epi-lipoxin A5  (endoplasmic reticulum)
   Genes: EPHX2 or EPHX1
   Evidence: PMID 11034610

58. HMR_2574, EC 3.3.2.9, 3.3.2.10
   5(S),6(S)-epoxy-15(R)-HEPE + H2O -> 15-epi-lipoxin B5  (endoplasmic reticulum)
   Genes: EPHX2 or EPHX1
   Evidence: PMID 11034610

59. HMR_2576, EC 1.14.99.1
   EPA + O2 -> 15(R)-HpEPE  (peroxisome)
   Genes: PTGS2 or PTGS1
   Evidence: PMID 11034610

60. HMR_2577
   15(R)-HEPE + H2O <-> 15(R)-HpEPE + 2 H+  (peroxisome)

61. HMR_2578, EC 1.13.11.34
   15(R)-HEPE + O2 -> 5(S),6(S)-epoxy-15(R)-HEPE + H2O  (peroxisome)
   Genes: ALOX5 or ENSG00000275565

62. HMR_2579, EC 3.3.2.9, 3.3.2.10
   5(S),6(S)-epoxy-15(R)-HEPE + H2O -> 15-epi-lipoxin A5  (peroxisome)
   Genes: EPHX2 or EPHX1
   Evidence: PMID 11034610

63. HMR_2580, EC 3.3.2.9, 3.3.2.10
   5(S),6(S)-epoxy-15(R)-HEPE + H2O -> 15-epi-lipoxin B5  (peroxisome)
   Genes: EPHX2 or EPHX1
   Evidence: PMID 11034610

64. Prostaglandin-Endoperoxide Synthase (HMR_2581), EC 1.14.99.1
   EPA + H+ + NADPH + O2 -> H2O + NADP+ + PGH3  (cytosol)
   Genes: PTGS2 or PTGS1 or TBCB

65. HMR_2583, EC 5.3.99.3
   PGH3 <-> prostaglandin E3  (cytosol)
   Genes: PTGES3 or PTGES2 or PTGES
   Evidence: PMID 12234478

66. HMR_2582, EC 1.14.99.1
   EPA + H+ + NADPH + O2 -> H2O + NADP+ + PGH3  (nucleus)
   Genes: PTGS2 or PTGS1 or TBCB

67. HMR_2584, EC 5.3.99.3
   PGH3 <-> prostaglandin E3  (nucleus)
   Genes: PTGES3 or PTGES2 or PTGES
   Evidence: PMID 12234478

68. HMR_2586, EC 1.13.11.34
   (18R)-HEPE + O2 -> 5,6-epoxy,(18R)-HEPE + H2O  (cytosol)
   Genes: ALOX5 or ENSG00000275565

69. HMR_2588, EC 1.13.11.34
   (18R)-hydroxy-(5Z,8Z,11Z,14Z,16E)-eicosapentaenoic acid + O2 <-> 5,6-epoxy,(18R)-HEPE + H2O  (cytosol)
   Genes: ALOX5 or ENSG00000275565
   Evidence: PMID 11034610